Drug metabolism in Homo sapiens (part 2 of 4)
Subsystem of blankName (saracardoso/Metabolic_Models), a genome-scale metabolic model of Homo sapiens. It holds 572 reactions and 55 genes.

147. 6HMSMVitr
   6'-beta-hydroxy-methyl-simvastatin-lactone form [cytosol] => 6'-beta-hydroxy-methyl-simvastatin-lactone form [endoplasmic reticulum] Closed in the default model.

148. 6OHFVSitr
   6-hydroxy-fluvastatin [cytosol] => 6-hydroxy-fluvastatin [endoplasmic reticulum] Closed in the default model.

149. 6OHFVSGLUitr
   6-hydroxy-fluvastatin-glucuronide [cytosol] => 6-hydroxy-fluvastatin-glucuronide [endoplasmic reticulum] Closed in the default model.

150. AM1ACCSitr
   AM1Ac (cyclosporine) [cytosol] => AM1Ac (cyclosporine) [endoplasmic reticulum] Closed in the default model.

151. AM1CGLCitr
   AM1c-glucuronide (cyclosporine) [cytosol] => AM1c-glucuronide (cyclosporine) [endoplasmic reticulum] Closed in the default model.

152. CARIBUPGLU_Sitr
   S-carboxy ibuprofen glucuronide [cytosol] => S-carboxy ibuprofen glucuronide [endoplasmic reticulum] Closed in the default model.

153. CRVSM31itr
   cerivastatin-M31 [cytosol] => cerivastatin-M31 [endoplasmic reticulum] Closed in the default model.

154. DEOXFVSitx
   deoxy-fluvastatin-dinor [cytosol] => deoxy-fluvastatin-dinor [peroxisome] Closed in the default model.

155. DESFVSitr
   N-desisopropyl-fluvastatin [cytosol] => N-desisopropyl-fluvastatin [endoplasmic reticulum] Closed in the default model.

156. EPOXTACitr
   31-O-Desmethyl,19-Hydroxy,37, 39-Epoxy-tacrolimus [cytosol] => 31-O-Desmethyl,19-Hydroxy,37, 39-Epoxy-tacrolimus [endoplasmic reticulum] Closed in the default model.

157. FVSTETitr
   des-isopropyl-dihydro-fluvastatin-tetranor [cytosol] => des-isopropyl-dihydro-fluvastatin-tetranor [endoplasmic reticulum] Closed in the default model.

158. glucuronidation of des-isopropyl-dihydro-fluvastatin-tetranor
   UDP-glucuronate + des-isopropyl-dihydro-fluvastatin-tetranor => H+ + UDP + des-isopropyl-dihydro-fluvastatin-tetranor-glucuronide  (endoplasmic reticulum)
   Evidence: PMID 8104114 Closed in the default model.

159. FVSTETGLUitr
   des-isopropyl-dihydro-fluvastatin-tetranor-glucuronide [cytosol] => des-isopropyl-dihydro-fluvastatin-tetranor-glucuronide [endoplasmic reticulum] Closed in the default model.

160. GLC3MEACPitr
   glucuronide-conjugate of 3-methoxy-acetaminophen [cytosol] => glucuronide-conjugate of 3-methoxy-acetaminophen [endoplasmic reticulum] Closed in the default model.

161. GTACMPitr
   glucuronide-thiomethyl-acetaminophen conjugate [cytosol] => glucuronide-thiomethyl-acetaminophen conjugate [endoplasmic reticulum] Closed in the default model.

162. LSTN1GLUCitr
   Losartan-N1-glucuronide [cytosol] => Losartan-N1-glucuronide [endoplasmic reticulum] Closed in the default model.

163. LSTNM1itr
   Losartan-M1 [cytosol] => Losartan-M1 [endoplasmic reticulum] Closed in the default model.

164. LSTNM2itr
   Losartan-M2 [cytosol] => Losartan-M2 [endoplasmic reticulum] Closed in the default model.

165. LSTNM4itr
   Losartan-M4 (glucuronide derivative) [cytosol] => Losartan-M4 (glucuronide derivative) [endoplasmic reticulum] Closed in the default model.

166. LSTNM5itr
   Losartan-M5 [cytosol] => Losartan-M5 [endoplasmic reticulum] Closed in the default model.

167. NDERSVitr
   N-desmethyl-rosuvastatin [cytosol] => N-desmethyl-rosuvastatin [endoplasmic reticulum] Closed in the default model.

168. PTVSTM3itr
   pitavastatin-M3 [cytosol] => pitavastatin-M3 [endoplasmic reticulum] Closed in the default model.

169. RSVLACitr
   rosuvastatin-5S-lactone [cytosol] => rosuvastatin-5S-lactone [endoplasmic reticulum] Closed in the default model.

170. TMDM3itr
   Torasemide-M3 [cytosol] => Torasemide-M3 [endoplasmic reticulum] Closed in the default model.

171. TMDM5itr
   Torasemide-M5 [cytosol] => Torasemide-M5 [endoplasmic reticulum] Closed in the default model.

172. TSACMGLUCitr
   thiomethyl-sulphoxide-acetaminophen-glucuronide [cytosol] => thiomethyl-sulphoxide-acetaminophen-glucuronide [endoplasmic reticulum] Closed in the default model.

173. H2O2itr
   H2O2 [endoplasmic reticulum] => H2O2 [cytosol] Closed in the default model.

174. UDPRIBc
   H2O + NAD+ + UDP-glucuronate => CO2 + NADH + udp-ribose  (cytosol) Closed in the default model.

175. PAPSitr
   PAPS [endoplasmic reticulum] => PAPS [cytosol] Closed in the default model.

176. sulphation of acetaminophen in hepatocytes, EC 2.8.2.1
   PAPS + acetaminophen/paracetamol => H+ + PAP + sulphate-conjugate-acetaminophen  (cytosol)
   Genes: SULT1A1
   Evidence: PMID 2088871, 11535246, 9194521, 11215692 Closed in the default model.

177. efflux of acetaminophen-sulphate into hepatic vein
   ATP [cytosol] + H2O [cytosol] + sulphate-conjugate-acetaminophen [cytosol] => ADP [cytosol] + H+ [cytosol] + Pi [cytosol] + sulphate-conjugate-acetaminophen [extracellular]
   Genes: ABCC3 or ABCC4
   Evidence: PMID 17640958 Closed in the default model.

178. conjugation of cyclosporine with sulphate for excretion in hepatocytes
   PAPS + cyclosporine => H+ + PAP + cyclosporine-sulphate  (cytosol)
   Evidence: PMID 8361996 Closed in the default model.

179. efflux of cyclosporine-sulphate into bile
   ATP [cytosol] + H2O [cytosol] + cyclosporine-sulphate [cytosol] => ADP [cytosol] + H+ [cytosol] + Pi [cytosol] + cyclosporine-sulphate [extracellular]
   Evidence: PMID 8361996, 8595701, 3276417, 1788988 Closed in the default model.

180. efflux of cyclosporine-sulphate into hepatic vein
   cyclosporine-sulphate [cytosol] => cyclosporine-sulphate [extracellular]
   Evidence: PMID 8361996, 8595701, 3276417, 1788988 Closed in the default model.

181. sulphation of thiomethyl-acetaminophen conjugate in hepatocytes
   PAPS + thiomethyl-conjugate-acetaminophen => H+ + PAP + sulphate-conjugate of thiomethyl-acetaminophen  (cytosol)
   Evidence: PMID 1026559 Closed in the default model.

182. efflux of sulphate-thiomethyl-acetaminophen conjugate into hepatic vein
   ATP [cytosol] + H2O [cytosol] + sulphate-conjugate of thiomethyl-acetaminophen [cytosol] => ADP [cytosol] + H+ [cytosol] + Pi [cytosol] + sulphate-conjugate of thiomethyl-acetaminophen [extracellular]
   Evidence: PMID 1026559, 11215692 Closed in the default model.

183. sulphation of thiomethyl-sulphoxide-conjugate of acetaminophen in hepatocytes
   PAPS + thiomethyl-sulphoxide-conjugate-acetaminophen => H+ + PAP + thiomethyl-sulphoxide-acetaminophen-sulphate  (cytosol)
   Evidence: PMID 1026559 Closed in the default model.

184. efflux of thiomethyl-sulphoxide-acetaminophen-sulphate into hepatic vein
   ATP [cytosol] + H2O [cytosol] + thiomethyl-sulphoxide-acetaminophen-sulphate [cytosol] => ADP [cytosol] + H+ [cytosol] + Pi [cytosol] + thiomethyl-sulphoxide-acetaminophen-sulphate [extracellular]
   Evidence: PMID 1026559, 11215692 Closed in the default model.

185. oxidation of tacrolimus in hepatocytes, EC 1.14.13.-, 1.14.14.1
   H+ + NADPH + O2 + Tacrolimus => H2O + NADP+ + 12-HT or M-VI, 12-hydroxy tacrolimus  (endoplasmic reticulum)
   Genes: CYP3A5 or CYP3A4
   Evidence: PMID 16501005, 12190331, 7536652, 1382896, 17965516 Closed in the default model.

186. 12HTACRitr
   12-HT or M-VI, 12-hydroxy tacrolimus [endoplasmic reticulum] => 12-HT or M-VI, 12-hydroxy tacrolimus [cytosol] Closed in the default model.

187. efflux of 12-hydroxy tacrolimus into intestinal lumen by ABC transporter
   ATP [cytosol] + H2O [cytosol] + 12-HT or M-VI, 12-hydroxy tacrolimus [cytosol] => ADP [cytosol] + H+ [cytosol] + Pi [cytosol] + 12-HT or M-VI, 12-hydroxy tacrolimus [extracellular]
   Evidence: PMID 12190331 Closed in the default model.

188. exit of 12-hydroxy tacrolimus into portal blood
   12-HT or M-VI, 12-hydroxy tacrolimus [cytosol] => 12-HT or M-VI, 12-hydroxy tacrolimus [extracellular]
   Evidence: PMID 12676880, 8732283, 12676880 Closed in the default model.

189. demethylation of 13-O-desmethyl-tacrolimus to 13,31-O-Didesmethyl-tacrolimus in hepatocytes
   H+ + SAH + 13-O-desmethyl tacrolimus, 13-DMT or M-I => SAM + 13,31-O-Didesmethyl-tacrolimus  (endoplasmic reticulum)
   Evidence: PMID 12190331, 7536652, 17965516 Closed in the default model.

190. 13HTACRitr
   13,31-O-Didesmethyl-tacrolimus [endoplasmic reticulum] => 13,31-O-Didesmethyl-tacrolimus [cytosol] Closed in the default model.

191. efflux of 13,31-O-Didesmethyl-tacrolimus into bile
   ATP [cytosol] + H2O [cytosol] + 13,31-O-Didesmethyl-tacrolimus [cytosol] => ADP [cytosol] + H+ [cytosol] + Pi [cytosol] + 13,31-O-Didesmethyl-tacrolimus [extracellular]
   Evidence: PMID 10348790, 17965516, 12190331, 7534100 Closed in the default model.

192. exit of 13,31-O-Didesmethyl-tacrolimus into hepatic vein
   13,31-O-Didesmethyl-tacrolimus [cytosol] => 13,31-O-Didesmethyl-tacrolimus [extracellular]
   Evidence: PMID 10348790, 17965516, 12190331, 7534100 Closed in the default model.

193. demethylation of 31-O-desmethyl-tacrolimus to 13,31-O-Didesmethyl-tacrolimus in hepatocytes
   H+ + SAH + 31-DMT or M-II, 31-O-desmethyl tacrolimus => SAM + 13,31-O-Didesmethyl-tacrolimus  (endoplasmic reticulum)
   Evidence: PMID 12190331, 7536652, 17965516 Closed in the default model.

194. demthylation of tacrolimus to 13-O-desmethyl tacrolimus in hepatocytes
   H+ + SAH + Tacrolimus => SAM + 13-O-desmethyl tacrolimus, 13-DMT or M-I  (endoplasmic reticulum)
   Evidence: PMID 16501005, 12190331, 7536652, 1382896 Closed in the default model.

195. demthylation of 13-O-desmethyl tacrolimus to 13,15-O-didesmethyl tacrolimus in hepatocytes
   H+ + SAH + 13-O-desmethyl tacrolimus, 13-DMT or M-I => SAM + 13,15-O-didesmethyl tacrolimus  (endoplasmic reticulum)
   Evidence: PMID 16501005, 12190331, 7536652, 1382896 Closed in the default model.

196. 1513TACRitr
   13,15-O-didesmethyl tacrolimus [endoplasmic reticulum] => 13,15-O-didesmethyl tacrolimus [cytosol] Closed in the default model.

197. efflux of 13,15-O-didesmethyl tacrolimus into intestinal lumen by ABC transporter
   ATP [cytosol] + H2O [cytosol] + 13,15-O-didesmethyl tacrolimus [cytosol] => ADP [cytosol] + H+ [cytosol] + Pi [cytosol] + 13,15-O-didesmethyl tacrolimus [extracellular]
   Evidence: PMID 12190331 Closed in the default model.

198. exit of 13,15-O-didesmethyl tacrolimus into portal blood
   13,15-O-didesmethyl tacrolimus [cytosol] => 13,15-O-didesmethyl tacrolimus [extracellular]
   Evidence: PMID 12676880, 8732283, 12676880 Closed in the default model.

199. 13DMTitr
   13-O-desmethyl tacrolimus, 13-DMT or M-I [endoplasmic reticulum] => 13-O-desmethyl tacrolimus, 13-DMT or M-I [cytosol] Closed in the default model.

200. efflux of 13-O-desmethyl tacrolimus into intestinal lumen by ABC transporter
   ATP [cytosol] + H2O [cytosol] + 13-O-desmethyl tacrolimus, 13-DMT or M-I [cytosol] => ADP [cytosol] + H+ [cytosol] + Pi [cytosol] + 13-O-desmethyl tacrolimus, 13-DMT or M-I [extracellular]
   Evidence: PMID 12190331 Closed in the default model.

201. exit of 13-O-desmethyl tacrolimus into portal blood
   13-O-desmethyl tacrolimus, 13-DMT or M-I [cytosol] => 13-O-desmethyl tacrolimus, 13-DMT or M-I [extracellular]
   Evidence: PMID 12676880, 8732283, 12676880 Closed in the default model.

202. oxidation of 4-OH-midazolam to 1,4-Dihydroxy-midazolam in hepatocytes, EC 1.14.13.-, 1.14.14.1
   H+ + NADPH + O2 + 4-OH-midazolam => H2O + NADP+ + 1,4-Dihydroxy-midazolam  (endoplasmic reticulum)
   Genes: CYP3A5 or CYP3A4
   Evidence: PMID 8689807, 3196361, 8185679, 18256203, 17635335 Closed in the default model.

203. 14HMDZitr
   1,4-Dihydroxy-midazolam [endoplasmic reticulum] => 1,4-Dihydroxy-midazolam [cytosol] Closed in the default model.

204. efflux of 1,4-Dihydroxy-midazolam into hepatic vein
   1,4-Dihydroxy-midazolam [cytosol] => 1,4-Dihydroxy-midazolam [extracellular]
   Evidence: PMID 18256203, 7199324 Closed in the default model.

205. oxidation of 1-OH-midazolam to 1,4-Dihydroxy-midazolam in hepatocytes, EC 1.14.13.-, 1.14.14.1
   H+ + NADPH + O2 + 1'-OH-midazolam => H2O + NADP+ + 1,4-Dihydroxy-midazolam  (endoplasmic reticulum)
   Genes: CYP3A5 or CYP3A4
   Evidence: PMID 8689807, 3196361, 8185679, 18256203, 17635335 Closed in the default model.

206. demthylation of 15-O-desmethyl tacrolimus to 13,15-O-didesmethyl tacrolimus in hepatocytes
   H+ + SAH + 15-DMT or M-III, 15-O-desmethyl tacrolimus => SAM + 13,15-O-didesmethyl tacrolimus  (endoplasmic reticulum)
   Evidence: PMID 12190331, 7536652, 17965516 Closed in the default model.

207. demethylation of 15-O-desmethyl tacrolimus to 15, 31-O-Didesmethyl-tacrolimus in hepatocytes
   H+ + SAH + 15-DMT or M-III, 15-O-desmethyl tacrolimus => SAM + 15,31-O-Didesmethyl-tacrolimus  (endoplasmic reticulum)
   Evidence: PMID 12190331, 7536652, 17965516 Closed in the default model.

208. 1531TACRitr
   15,31-O-Didesmethyl-tacrolimus [endoplasmic reticulum] => 15,31-O-Didesmethyl-tacrolimus [cytosol] Closed in the default model.

209. efflux of 15, 31-O-Didesmethyl-tacrolimus into bile
   ATP [cytosol] + H2O [cytosol] + 15,31-O-Didesmethyl-tacrolimus [cytosol] => ADP [cytosol] + H+ [cytosol] + Pi [cytosol] + 15,31-O-Didesmethyl-tacrolimus [extracellular]
   Evidence: PMID 10348790, 17965516, 12190331, 7534100 Closed in the default model.

210. exit of 15, 31-O-Didesmethyl-tacrolimus into hepatic vein
   15,31-O-Didesmethyl-tacrolimus [cytosol] => 15,31-O-Didesmethyl-tacrolimus [extracellular]
   Evidence: PMID 10348790, 17965516, 12190331, 7534100 Closed in the default model.

211. demethylation of 31-O-desmethyl tacrolimus to 15, 31-O-Didesmethyl-tacrolimus in hepatocytes
   H+ + SAH + 31-DMT or M-II, 31-O-desmethyl tacrolimus => SAM + 15,31-O-Didesmethyl-tacrolimus  (endoplasmic reticulum)
   Evidence: PMID 12190331, 7536652, 17965516 Closed in the default model.

212. demethylation of tacrolimus to 15-O-desmethyl tacrolimus in hepatocytes
   H+ + SAH + Tacrolimus => SAM + 15-DMT or M-III, 15-O-desmethyl tacrolimus  (endoplasmic reticulum)
   Evidence: PMID 16501005, 12190331, 7536652, 1382896 Closed in the default model.

213. 15DMTitr
   15-DMT or M-III, 15-O-desmethyl tacrolimus [endoplasmic reticulum] => 15-DMT or M-III, 15-O-desmethyl tacrolimus [cytosol] Closed in the default model.

214. efflux of 15-O-desmethyl tacrolimus into intestinal lumen by ABC transporter
   ATP [cytosol] + H2O [cytosol] + 15-DMT or M-III, 15-O-desmethyl tacrolimus [cytosol] => ADP [cytosol] + H+ [cytosol] + Pi [cytosol] + 15-DMT or M-III, 15-O-desmethyl tacrolimus [extracellular]
   Evidence: PMID 12190331 Closed in the default model.

215. exit of 15-O-desmethyl tacrolimus into portal blood
   15-DMT or M-III, 15-O-desmethyl tacrolimus [cytosol] => 15-DMT or M-III, 15-O-desmethyl tacrolimus [extracellular]
   Evidence: PMID 12676880, 8732283, 12676880 Closed in the default model.

216. glucuronidation of 1-OH-midazolam in enterocytes
   UDP-glucuronate + 1'-OH-midazolam => H+ + UDP + 1'-OH-midazolam-glucuronide  (endoplasmic reticulum)
   Genes: UGT2B4 or UGT2B7 or UGT1A4
   Evidence: PMID 17998299 Closed in the default model.

217. 1HMDGLUCitr
   1'-OH-midazolam-glucuronide [endoplasmic reticulum] => 1'-OH-midazolam-glucuronide [cytosol] Closed in the default model.

218. oxidation of midazolam to 1-OH-midazolam in hepatocytes, EC 1.14.13.-, 1.14.14.1
   H+ + NADPH + O2 + Midazolam => H2O + NADP+ + 1'-OH-midazolam  (endoplasmic reticulum)
   Genes: CYP3A5 or CYP3A4
   Evidence: PMID 8689807, 3196361, 8185679, 18256203, 17635335 Closed in the default model.

219. 1OHMDZitr
   1'-OH-midazolam [endoplasmic reticulum] => 1'-OH-midazolam [cytosol] Closed in the default model.

220. efflux of 1-OH-midazolam into portal blood
   1'-OH-midazolam [cytosol] => 1'-OH-midazolam [extracellular]
   Evidence: PMID 17498391 Closed in the default model.

221. conversion of 2-hydroxy-atorvastatin-acid to its lactone form in hepatocytes
   ATP + 2-hydroxy-atorvastatin-acid / ortho-hydroxy-atorvastatin acid => AMP + PPi + 2-hydroxy-atorvastatin-lactone / ortho-hydroxy-atorvastatin lactone  (cytosol)
   Evidence: PMID 11038166, 14531725, 11950779 Closed in the default model.

222. conversion of 2-hydroxy-atorvastatin-lactone to its acid form in hepatocytes, EC 3.1.1.2
   H2O + 2-hydroxy-atorvastatin-lactone / ortho-hydroxy-atorvastatin lactone => H+ + 2-hydroxy-atorvastatin-acid / ortho-hydroxy-atorvastatin acid  (cytosol)
   Genes: PON3
   Evidence: PMID 11038166, 14531725, 11950779 Closed in the default model.

223. efflux of 2-hydroxy-atorvastatin-acid into bile
   ATP [cytosol] + H2O [cytosol] + 2-hydroxy-atorvastatin-acid / ortho-hydroxy-atorvastatin acid [cytosol] => ADP [cytosol] + H+ [cytosol] + Pi [cytosol] + 2-hydroxy-atorvastatin-acid / ortho-hydroxy-atorvastatin acid [extracellular]
   Genes: ABCC2 or ABCB1
   Evidence: PMID 17470524, 16258024 Closed in the default model.

224. uptake of 2-hydroxy-atorvastatin-acid into hepatocytes
   HCO3- [cytosol] + 2-hydroxy-atorvastatin-acid / ortho-hydroxy-atorvastatin acid [extracellular] => HCO3- [extracellular] + 2-hydroxy-atorvastatin-acid / ortho-hydroxy-atorvastatin acid [cytosol]
   Genes: SLCO1B1 or SLCO2B1 Closed in the default model.

225. efflux of 2-hydroxy-atorvastatin-acid into portal blood
   2-hydroxy-atorvastatin-acid / ortho-hydroxy-atorvastatin acid [cytosol] => 2-hydroxy-atorvastatin-acid / ortho-hydroxy-atorvastatin acid [extracellular]
   Evidence: PMID 14531725, 9804052, 12036392, 18720283 Closed in the default model.

226. efflux of 2-hydroxy-atorvastatin-lactone into bile
   ATP [cytosol] + H2O [cytosol] + 2-hydroxy-atorvastatin-lactone / ortho-hydroxy-atorvastatin lactone [cytosol] => ADP [cytosol] + H+ [cytosol] + Pi [cytosol] + 2-hydroxy-atorvastatin-lactone / ortho-hydroxy-atorvastatin lactone [extracellular]
   Genes: ABCC2 or ABCB1
   Evidence: PMID 17470524, 16258024 Closed in the default model.

227. uptake of 2-hydroxy-atorvastatin-lactone into hepatocytes
   HCO3- [cytosol] + 2-hydroxy-atorvastatin-lactone / ortho-hydroxy-atorvastatin lactone [extracellular] => HCO3- [extracellular] + 2-hydroxy-atorvastatin-lactone / ortho-hydroxy-atorvastatin lactone [cytosol]
   Genes: SLCO1B1 or SLCO2B1 Closed in the default model.

228. efflux of 2-hydroxy-atorvastatin-lactone into portal blood
   2-hydroxy-atorvastatin-lactone / ortho-hydroxy-atorvastatin lactone [cytosol] => 2-hydroxy-atorvastatin-lactone / ortho-hydroxy-atorvastatin lactone [extracellular]
   Evidence: PMID 14531725, 9804052, 12036392, 18720283 Closed in the default model.

229. glucuronidation of 2-hydroxy-atorvastatin-acid in hepatocytes, EC 2.4.1.17
   UDP-glucuronate + 2-hydroxy-atorvastatin-acid / ortho-hydroxy-atorvastatin acid => UDP + 2-hydroxy-atorvastatin-acyl-glucuronide  (endoplasmic reticulum)
   Genes: UGT1A3 or UGT1A4
   Evidence: PMID 17470524, 16258024 Closed in the default model.

230. 2HATVACIDGLUCitr
   2-hydroxy-atorvastatin-acyl-glucuronide [endoplasmic reticulum] => 2-hydroxy-atorvastatin-acyl-glucuronide [cytosol] Closed in the default model.

231. efflux of 2-hydroxy-atorvastatin-acyl-glucuronide into bile
   ATP [cytosol] + H2O [cytosol] + 2-hydroxy-atorvastatin-acyl-glucuronide [cytosol] => ADP [cytosol] + H+ [cytosol] + Pi [cytosol] + 2-hydroxy-atorvastatin-acyl-glucuronide [extracellular]
   Genes: ABCC2 or ABCB1
   Evidence: PMID 17470524, 16258024 Closed in the default model.

232. oxidation of atorvastatin acid to 2-hydroxy-atorvastatin-acid in hepatocytes, EC 1.14.13.-, 1.14.14.1
   H+ + NADPH + O2 + atorvastatin-acid => H2O + NADP+ + 2-hydroxy-atorvastatin-acid / ortho-hydroxy-atorvastatin acid  (endoplasmic reticulum)
   Genes: CYP3A5 or CYP2C8 or CYP3A4
   Evidence: PMID 14531725, 9804052, 12036392, 15998357, 16388406, 18720283 Closed in the default model.

233. 2HATVACIDitr
   2-hydroxy-atorvastatin-acid / ortho-hydroxy-atorvastatin acid [endoplasmic reticulum] => 2-hydroxy-atorvastatin-acid / ortho-hydroxy-atorvastatin acid [cytosol] Closed in the default model.

234. glucuronidation of 2-hydroxy-atorvastatin-lactone in hepatocytes, EC 2.4.1.17
   UDP-glucuronate + 2-hydroxy-atorvastatin-lactone / ortho-hydroxy-atorvastatin lactone => H+ + UDP + 2-hydroxy-atorvastatin-lactone-glucuronide  (endoplasmic reticulum)
   Genes: UGT1A3 or UGT1A4
   Evidence: PMID 17470524, 16258024 Closed in the default model.

235. 2HATVLACGLUCitr
   2-hydroxy-atorvastatin-lactone-glucuronide [endoplasmic reticulum] => 2-hydroxy-atorvastatin-lactone-glucuronide [cytosol] Closed in the default model.

236. efflux of 2-hydroxy-atorvastatin-lactone-glucuronide into bile
   ATP [cytosol] + H2O [cytosol] + 2-hydroxy-atorvastatin-lactone-glucuronide [cytosol] => ADP [cytosol] + H+ [cytosol] + Pi [cytosol] + 2-hydroxy-atorvastatin-lactone-glucuronide [extracellular]
   Genes: ABCC2 or ABCB1
   Evidence: PMID 17470524, 16258024 Closed in the default model.

237. oxidation of atorvastatin lactone to 2-hydroxy-atorvastatin-lactone in hepatocytes, EC 1.14.13.-, 1.14.14.1
   H+ + NADPH + O2 + atorvastatin-lactone => H2O + NADP+ + 2-hydroxy-atorvastatin-lactone / ortho-hydroxy-atorvastatin lactone  (endoplasmic reticulum)
   Genes: CYP3A5 or CYP3A4
   Evidence: PMID 14531725, 9804052, 12036392, 15998357, 16388406, 18720283 Closed in the default model.

238. demethylation of tacrolimus to 31-O-desmethyl tacrolimus in hepatocytes
   H+ + SAH + Tacrolimus => SAM + 31-DMT or M-II, 31-O-desmethyl tacrolimus  (endoplasmic reticulum)
   Evidence: PMID 16501005, 12190331, 7536652, 1382896 Closed in the default model.

239. 31DMTitr
   31-DMT or M-II, 31-O-desmethyl tacrolimus [endoplasmic reticulum] => 31-DMT or M-II, 31-O-desmethyl tacrolimus [cytosol] Closed in the default model.

240. efflux of 31-O-desmethyl tacrolimus into intestinal lumen by ABC transporter
   ATP [cytosol] + H2O [cytosol] + 31-DMT or M-II, 31-O-desmethyl tacrolimus [cytosol] => ADP [cytosol] + H+ [cytosol] + Pi [cytosol] + 31-DMT or M-II, 31-O-desmethyl tacrolimus [extracellular]
   Evidence: PMID 12190331 Closed in the default model.

241. exit of 31-O-desmethyl tacrolimus into portal blood
   31-DMT or M-II, 31-O-desmethyl tacrolimus [cytosol] => 31-DMT or M-II, 31-O-desmethyl tacrolimus [extracellular]
   Evidence: PMID 12676880, 8732283, 12676880 Closed in the default model.

242. conversion of pravastatin to 3-alpha-5-beta-dihydroxy pravastatin in entercoytes, EC 1.14.13.-
   H+ + 2 NADPH + 2 O2 + pravastatin => 2 H2O + 2 NADP+ + 3'-alpha,5'beta-dihydroxy-pravastatin / 3'-alpha5'beta6'beta-trihydroxy pravastatin  (endoplasmic reticulum)
   Genes: CYP3A4
   Evidence: PMID 9929499, 1680649, 9804052, 11192473 Closed in the default model.

243. 35DHPVSitr
   3'-alpha,5'beta-dihydroxy-pravastatin / 3'-alpha5'beta6'beta-trihydroxy pravastatin [endoplasmic reticulum] => 3'-alpha,5'beta-dihydroxy-pravastatin / 3'-alpha5'beta6'beta-trihydroxy pravastatin [cytosol] Closed in the default model.

244. 3-alpha-5-beta-dihydroxy pravastatin exit into portal blood
   3'-alpha,5'beta-dihydroxy-pravastatin / 3'-alpha5'beta6'beta-trihydroxy pravastatin [cytosol] => 3'-alpha,5'beta-dihydroxy-pravastatin / 3'-alpha5'beta6'beta-trihydroxy pravastatin [extracellular]
   Evidence: PMID 11192473 Closed in the default model.

245. uptake of 3-alpha-5-beta-dihydroxy pravastatin by hepatocytes
   HCO3- [cytosol] + 3'-alpha,5'beta-dihydroxy-pravastatin / 3'-alpha5'beta6'beta-trihydroxy pravastatin [extracellular] => HCO3- [extracellular] + 3'-alpha,5'beta-dihydroxy-pravastatin / 3'-alpha5'beta6'beta-trihydroxy pravastatin [cytosol]
   Genes: SLCO1B1 or SLCO2B1
   Evidence: PMID 17177112 Closed in the default model.

246. formation of 3,5-dihydrodoil simvastatin, EC 1.14.13.-, 1.14.14.1
   H+ + NADPH + O2 + simvastatin lactone form => NADP+ + 3',5'-dihydrodiol-simvastatin-lactone form  (endoplasmic reticulum)
   Genes: CYP2D6 or CYP3A5 or CYP2C8 or CYP3A4
   Evidence: PMID 9321523 Closed in the default model.

247. 35DSMVitr
   3',5'-dihydrodiol-simvastatin-lactone form [endoplasmic reticulum] => 3',5'-dihydrodiol-simvastatin-lactone form [cytosol] Closed in the default model.

248. efflux of 3,5-dihydrodiol-simvastatin-lactone form into bile
   ATP [cytosol] + H2O [cytosol] + 3',5'-dihydrodiol-simvastatin-lactone form [cytosol] => ADP [cytosol] + H+ [cytosol] + Pi [cytosol] + 3',5'-dihydrodiol-simvastatin-lactone form [extracellular] Closed in the default model.

249. conversion of 3-hydroxy-lovastatin lactone to acid form, EC 3.1.1.2
   H2O + 3''-hydroxy-lovastatin lactone form => H+ + 3''-hydroxy-lovastatin acid form  (cytosol)
   Genes: PON3
   Evidence: PMID 1929403 Closed in the default model.

250. release of 3-hydroxy-lovastatin acid form into bile
   ATP [cytosol] + H2O [cytosol] + 3''-hydroxy-lovastatin acid form [cytosol] => ADP [cytosol] + H+ [cytosol] + Pi [cytosol] + 3''-hydroxy-lovastatin acid form [extracellular]
   Evidence: PMID 1929403 Closed in the default model.

251. oxidation of pravastatin to 3-hydroxy pravastatin in hepatocytes, EC 1.14.13.-, 1.14.13.30
   H+ + NADPH + O2 + pravastatin => H2O + NADP+ + 3'-S-hydroxy-pravastatin  (endoplasmic reticulum)
   Genes: CYP3A4 or CYP4F2 or CYP4F3
   Evidence: PMID 9929499, 1680649, 9804052, 11192473 Closed in the default model.

252. 3HPVSitr
   3'-S-hydroxy-pravastatin [endoplasmic reticulum] => 3'-S-hydroxy-pravastatin [cytosol] Closed in the default model.

253. efflux of 3-S-hydroxy-pravastatin into bile
   ATP [cytosol] + H2O [cytosol] + 3'-S-hydroxy-pravastatin [cytosol] => ADP [cytosol] + H+ [cytosol] + Pi [cytosol] + 3'-S-hydroxy-pravastatin [extracellular]
   Genes: ABCC2 or ABCB11 or ABCG2
   Evidence: PMID 16714062, 17177112 Closed in the default model.

254. 3-hydroxy pravastatin exit into portal blood
   3'-S-hydroxy-pravastatin [cytosol] <=> 3'-S-hydroxy-pravastatin [extracellular]
   Evidence: PMID 11192473

255. uptake of 3-hydroxy pravastatin by hepatocytes
   HCO3- [cytosol] + 3'-S-hydroxy-pravastatin [extracellular] => HCO3- [extracellular] + 3'-S-hydroxy-pravastatin [cytosol]
   Genes: SLCO1B1 or SLCO2B1
   Evidence: PMID 17177112 Closed in the default model.

256. 3HPVSCOAhc
   ATP + CoA + 3'-S-hydroxy-pravastatin => AMP + PPi + 3'-S-hydroxy-pravastatin-CoA  (cytosol)

257. conversion of 3-hydroxy simvastatin lactone to acid form, EC 3.1.1.2
   H2O + 3'-hydroxy-simvastatin-lactone form => H+ + 3'-hydroxy-simvastatin-acid form  (cytosol)
   Genes: PON3
   Evidence: PMID 1976071, 9321523 Closed in the default model.

258. efflux of 3-hydroxy-simvastatin-acid form into bile
   ATP [cytosol] + H2O [cytosol] + 3'-hydroxy-simvastatin-acid form [cytosol] => ADP [cytosol] + H+ [cytosol] + Pi [cytosol] + 3'-hydroxy-simvastatin-acid form [extracellular] Closed in the default model.

259. acid catalyzed rearrangement of 6-beta-hydroxy-simvastatin to 3-hydroxy simvastatin, EC 1.14.13.-, 1.14.14.1
   6'-beta-hydroxy simvastatin lactone => 3'-hydroxy-simvastatin-lactone form  (endoplasmic reticulum)
   Genes: CYP2D6 or CYP3A5 or CYP2C8 or CYP3A4
   Evidence: PMID 9321523, 9804052, 1976071, 1971563, 15998357, 9217719, 16388406 Closed in the default model.

260. 3HSMVitr
   3'-hydroxy-simvastatin-lactone form [endoplasmic reticulum] => 3'-hydroxy-simvastatin-lactone form [cytosol] Closed in the default model.

261. isomerization of pravastatin to 3-alpha-iso-pravastatin in hepatocytes
   pravastatin => 3-alpha-iso-pravastatin  (cytosol)
   Evidence: PMID 9929499, 1680649, 11192473, 9804052 Closed in the default model.

262. oxidation of acetaminophen to 3-OH-acetaminophen in hepatocytes, EC 1.14.13.-
   H+ + NADPH + O2 + acetaminophen/paracetamol => H2O + NADP+ + 3-hydroxy-acetaminophen  (endoplasmic reticulum)
   Genes: CYP2E1 or CYP2A6
   Evidence: PMID 11095574 Closed in the default model.

263. excretion of 4-beta-OH-gliclazide into bile
   ATP [cytosol] + H2O [cytosol] + 4-beta-OH-gliclazide [cytosol] => ADP [cytosol] + H+ [cytosol] + Pi [cytosol] + 4-beta-OH-gliclazide [extracellular]
   Evidence: PMID 1794262 Closed in the default model.

264. oxidation of gliclazide to 4-beta-OH-gliclazide in hepatocytes
   H+ + NADPH + O2 + Gliclazide => H2O + NADP+ + 4-beta-OH-gliclazide  (endoplasmic reticulum)
   Evidence: PMID 18204476, 1794262, 17517049, 8825191, 3984386 Closed in the default model.

265. 4BHGLZitr
   4-beta-OH-gliclazide [endoplasmic reticulum] => 4-beta-OH-gliclazide [cytosol] Closed in the default model.

266. excretion of 4-beta-OH-gliclazide into hepatic vein
   4-beta-OH-gliclazide [cytosol] => 4-beta-OH-gliclazide [extracellular]
   Evidence: PMID 8825191 Closed in the default model.

267. oxidation of atorvastatin acid to 4-hydroxy-atorvastatin-acid in hepatocytes, EC 1.14.13.-, 1.14.14.1
   H+ + NADPH + O2 + atorvastatin-acid => H2O + NADP+ + 4-hydroxy-atorvastatin-acid / para-hydroxy-atorvastatin acid  (endoplasmic reticulum)
   Genes: CYP3A5 or CYP2C8 or CYP3A4
   Evidence: PMID 14531725, 9804052, 12036392, 15998357, 16388406, 18720283 Closed in the default model.

268. 4HATVACIDitr
   4-hydroxy-atorvastatin-acid / para-hydroxy-atorvastatin acid [endoplasmic reticulum] => 4-hydroxy-atorvastatin-acid / para-hydroxy-atorvastatin acid [cytosol] Closed in the default model.

269. efflux of 4-hydroxy-atorvastatin-acid into bile
   ATP [cytosol] + H2O [cytosol] + 4-hydroxy-atorvastatin-acid / para-hydroxy-atorvastatin acid [cytosol] => ADP [cytosol] + H+ [cytosol] + Pi [cytosol] + 4-hydroxy-atorvastatin-acid / para-hydroxy-atorvastatin acid [extracellular]
   Genes: ABCC2 or ABCB1
   Evidence: PMID 17470524, 16258024 Closed in the default model.

270. uptake of 4-hydroxy-atorvastatin-acid into hepatocytes
   HCO3- [cytosol] + 4-hydroxy-atorvastatin-acid / para-hydroxy-atorvastatin acid [extracellular] => HCO3- [extracellular] + 4-hydroxy-atorvastatin-acid / para-hydroxy-atorvastatin acid [cytosol]
   Genes: SLCO1B1 or SLCO2B1 Closed in the default model.

271. efflux of 4-hydroxy-atorvastatin-acid into portal blood
   4-hydroxy-atorvastatin-acid / para-hydroxy-atorvastatin acid [cytosol] => 4-hydroxy-atorvastatin-acid / para-hydroxy-atorvastatin acid [extracellular]
   Evidence: PMID 14531725, 9804052, 12036392, 18720283 Closed in the default model.

272. conversion of 4-hydroxy-atorvastatin-lactone to its acid form in hepatocytes
   ATP + 4-hydroxy-atorvastatin-acid / para-hydroxy-atorvastatin acid => AMP + PPi + 4-hydroxy-atorvastatin-lactone / para-hydroxy-atorvastatin lactone  (cytosol)
   Evidence: PMID 11038166, 14531725, 11950779 Closed in the default model.

273. conversion of 4-hydroxy-atorvastatin-lactone to its acid form in hepatocytes, EC 3.1.1.2
   H2O + 4-hydroxy-atorvastatin-lactone / para-hydroxy-atorvastatin lactone => H+ + 4-hydroxy-atorvastatin-acid / para-hydroxy-atorvastatin acid  (cytosol)
   Genes: PON3
   Evidence: PMID 11038166, 14531725, 11950779 Closed in the default model.

274. efflux of 4-hydroxy-atorvastatin-lactone into bile
   ATP [cytosol] + H2O [cytosol] + 4-hydroxy-atorvastatin-lactone / para-hydroxy-atorvastatin lactone [cytosol] => ADP [cytosol] + H+ [cytosol] + Pi [cytosol] + 4-hydroxy-atorvastatin-lactone / para-hydroxy-atorvastatin lactone [extracellular]
   Genes: ABCC2 or ABCB1
   Evidence: PMID 17470524, 16258024 Closed in the default model.

275. uptake of 4-hydroxy-atorvastatin-lactone into hepatocytes
   HCO3- [cytosol] + 4-hydroxy-atorvastatin-lactone / para-hydroxy-atorvastatin lactone [extracellular] => HCO3- [extracellular] + 4-hydroxy-atorvastatin-lactone / para-hydroxy-atorvastatin lactone [cytosol]
   Genes: SLCO1B1 or SLCO2B1 Closed in the default model.

276. efflux of 4-hydroxy-atorvastatin-lactone into portal blood
   4-hydroxy-atorvastatin-lactone / para-hydroxy-atorvastatin lactone [cytosol] => 4-hydroxy-atorvastatin-lactone / para-hydroxy-atorvastatin lactone [extracellular]
   Evidence: PMID 14531725, 9804052, 12036392, 18720283 Closed in the default model.

277. oxidation of atorvastatin lactone to 4-hydroxy-atorvastatin-lactone in hepatocytes, EC 1.14.13.-, 1.14.14.1
   H+ + NADPH + O2 + atorvastatin-lactone => H2O + NADP+ + 4-hydroxy-atorvastatin-lactone / para-hydroxy-atorvastatin lactone  (endoplasmic reticulum)
   Genes: CYP3A5 or CYP3A4
   Evidence: PMID 14531725, 9804052, 12036392, 15998357, 16388406, 18720283 Closed in the default model.

278. 4HATVLACitr
   4-hydroxy-atorvastatin-lactone / para-hydroxy-atorvastatin lactone [endoplasmic reticulum] => 4-hydroxy-atorvastatin-lactone / para-hydroxy-atorvastatin lactone [cytosol] Closed in the default model.

279. efflux of 4-OH-midazolam-glucuronide into hepatic vein
   4-OH-midazolam-glucuronide [cytosol] => 4-OH-midazolam-glucuronide [extracellular]
   Evidence: PMID 18256203, 7199324 Closed in the default model.

280. glucuronidation of 4-OH-midazolam in enterocytes
   UDP-glucuronate + 4-OH-midazolam => H+ + UDP + 4-OH-midazolam-glucuronide  (endoplasmic reticulum)
   Genes: UGT2B4 or UGT2B7 or UGT1A4
   Evidence: PMID 8689807, 3196361, 8185679, 18256203, 17998299 Closed in the default model.

281. 4HMDGLUCitr
   4-OH-midazolam-glucuronide [endoplasmic reticulum] => 4-OH-midazolam-glucuronide [cytosol] Closed in the default model.